Metabolic pathways - Bradyrhizobium sp. ORS 278 (part 8 of 10)
KEGG pathway bra01100
Organism: Bradyrhizobium sp. ORS 278 (Prokaryotes > Bacteria > Alphaproteobacteria > Bradyrhizobium)
Genes are placed on KEGG's reference pathway by orthology. The organism may not use every step.

## Further reactions
  Adenosine <=> Adenine. Adenosine + Orthophosphate <=> Adenine + alpha-D-Ribose 1-phosphate (R01561, EC 2.4.2.1). Catalysed by purine-nucleoside/S-methyl-5'-thioadenosine phosphorylase / adenosine deaminase: BRADO6002.
  AMP <=> Adenine. AMP + Diphosphate <=> Adenine + 5-Phospho-alpha-D-ribose 1-diphosphate (R00190, EC 2.4.2.7). Catalysed by adenine phosphoribosyltransferase: apt (BRADO1992).
  ATP <=> AMP. ATP + H2O <=> AMP + Diphosphate (R00087, EC 3.6.1.9). Catalysed by nucleoside triphosphate diphosphatase: BRADO3851.
  ATP <=> 3',5'-Cyclic AMP. ATP <=> 3',5'-Cyclic AMP + Diphosphate (R00089, EC 4.6.1.1). Catalysed by adenylate cyclase: BRADO0901, cyaA, BRADO2154, Conserved Hypothetical protein, BRADO2872, BRADO2991, conserved hypothetical protein, BRADO4443, BRADO6170, BRADO7095.
  3',5'-Cyclic AMP <=> AMP. 3',5'-Cyclic AMP + H2O <=> AMP (R00191, EC 3.1.4.53). Catalysed by 3',5'-cyclic-AMP phosphodiesterase: BRADO5358.
  dATP <=> dADP. dATP + Pyruvate <=> dADP + Phosphoenolpyruvate (R01138, EC 2.7.1.40). Catalysed by pyruvate kinase: pyk, ttuE.
  dADP <=> dAMP. ATP + dAMP <=> ADP + dADP (R01547, EC 2.7.4.3). Catalysed by adenylate kinase: adk.
  dAMP <=> Deoxyadenosine. dAMP + H2O <=> Deoxyadenosine + Orthophosphate (R02088, EC 3.1.3.5, 3.1.3.89). Catalysed by 5'-nucleotidase: BRADO2166; 5'/3'-nucleotidase: surE; 5'-nucleotidase: BRADO2045.
  Dimethyl sulfone <=> Methanesulfonic acid. Dimethyl sulfone + 2 Reduced FMN + 2 Oxygen <=> Methanesulfonic acid + Formaldehyde + 2 FMN + 2 H2O (R10203, EC 1.14.14.35). Catalysed by dimethylsulfone monooxygenase: BRADO3405.
  Methanesulfonic acid <=> Sulfite. Methanesulfonic acid + NADH + H+ + Oxygen <=> Formaldehyde + NAD+ + Sulfite + H2O (R09513, EC 1.14.13.111). Catalysed by toluene monooxygenase system ferredoxin subunit: conserved hypothetical protein.
  Methanesulfonic acid <=> Sulfite. Methanesulfonic acid + Reduced FMN + Oxygen <=> FMN + Sulfite + H2O + Formaldehyde (R10206, EC 1.14.14.34, 1.14.14.5). Catalysed by alkanesulfonate monooxygenase: ssuD (BRADO4269), ssuD (BRADO4361), ssuD (BRADO5912).
  Methanethiol <=> Dimethyl sulfide. S-Adenosyl-L-methionine + Methanethiol <=> S-Adenosyl-L-homocysteine + Dimethyl sulfide (R11546, EC 2.1.1.334). Catalysed by methanethiol S-methyltransferase: conserved hypothetical protein (BRADO0716), conserved hypothetical protein (BRADO6625).
  Cob(I)yrinate a,c diamide <=> Adenosyl cobyrinate a,c diamide. Cob(I)yrinate a,c diamide + ATP <=> Adenosyl cobyrinate a,c diamide + Triphosphate (R05220, EC 2.5.1.17). Catalysed by cob(I)alamin adenosyltransferase: BRADO6493; cob(I)alamin adenosyltransferase: cobO.
  Phytyl diphosphate <=> Geranylgeranyl diphosphate. Geranylgeranyl diphosphate + 3 H+ + 3 NADPH <=> Phytyl diphosphate + 3 NADP+ (R02063, EC 1.3.1.83). Catalysed by geranylgeranyl diphosphate/geranylgeranyl-bacteriochlorophyllide a reductase: bchP (BRADO1632).
  1-(5'-Phosphoribosyl)-5-amino-4-imidazolecarboxamide <=> 5-Amino-4-imidazolecarboxyamide. 1-(5'-Phosphoribosyl)-5-amino-4-imidazolecarboxamide + Diphosphate <=> 5-Amino-4-imidazolecarboxyamide + 5-Phospho-alpha-D-ribose 1-diphosphate (R04378, EC 2.4.2.7). Catalysed by adenine phosphoribosyltransferase: apt.
  Hypoxanthine <=> Adenine. Adenine + H2O <=> Hypoxanthine + Ammonia (R01244, EC 3.5.4.2). Catalysed by adenine deaminase: BRADO2460, BRADO4947.
  all-trans-Neurosporene <=> Chloroxanthin. all-trans-Neurosporene + H2O <=> Chloroxanthin (R07532, EC 4.2.1.131). Catalysed by carotenoid 1,2-hydratase: crtC.
  Chloroxanthin <=> 3,4-Dihydrospheroidene. Chloroxanthin + S-Adenosyl-L-methionine <=> 3,4-Dihydrospheroidene + S-Adenosyl-L-homocysteine (R07533, EC 2.1.1.210). Catalysed by demethylspheroidene O-methyltransferase: crtF.
  Chloroxanthin <=> Demethylspheroidene (R07534, EC 1.3.99.27). Catalysed by 1-hydroxycarotenoid 3,4-desaturase: crtD.
  Demethylspheroidene <=> Spheroidene. Demethylspheroidene + S-Adenosyl-L-methionine <=> Spheroidene + S-Adenosyl-L-homocysteine (R07535, EC 2.1.1.210). Catalysed by demethylspheroidene O-methyltransferase: crtF.
  Spheroidene <=> Hydroxyspheroidene. Spheroidene + H2O <=> Hydroxyspheroidene (R07536, EC 4.2.1.131). Catalysed by carotenoid 1,2-hydratase: crtC.
  Spheroidenone <=> Hydroxyspheroidenone. Spheroidenone + H2O <=> Hydroxyspheroidenone (R07539, EC 4.2.1.131). Catalysed by carotenoid 1,2-hydratase: crtC.
  Dimethylallyl diphosphate <=> tRNA containing 6-isopentenyladenosine. Dimethylallyl diphosphate + tRNA adenine <=> Diphosphate + tRNA containing 6-isopentenyladenosine (R01122, EC 2.5.1.75). Catalysed by tRNA dimethylallyltransferase: miaA (BRADO5567).
  alpha-D-Glucose <=> D-Fructose (R00878, EC 5.3.1.5). Catalysed by xylose isomerase: xylA (BRADO2360).
  D-Fructose <=> D-Fructose 6-phosphate. ATP + D-Fructose <=> ADP + D-Fructose 6-phosphate (R00760, EC 2.7.1.4). Catalysed by fructokinase: BRADO6614.
  D-Fructose 1-phosphate <=> Glycerone phosphate. D-Fructose 1-phosphate <=> Glycerone phosphate + D-Glyceraldehyde (R02568, EC 4.1.2.13). Catalysed by fructose-bisphosphate aldolase, class II: cbbA.
  D-Mannose <=> D-Mannose 6-phosphate. Protein N(pi)-phospho-L-histidine + D-Mannose <=> Protein histidine + D-Mannose 6-phosphate (R02630, EC 2.7.1.191). Catalysed by mannose PTS system EIIA component: BRADO0734.
  alpha-D-Glucose <=> beta-D-Glucose (R01602, EC 5.1.3.3). Catalysed by aldose 1-epimerase: BRADO1815.
  beta-D-Glucose <=> beta-D-Glucose 6-phosphate. ATP + beta-D-Glucose <=> ADP + beta-D-Glucose 6-phosphate (R01600, EC 2.7.1.2). Catalysed by glucokinase: glk.
  CTP <=> CMP. CTP + H2O <=> CMP + Diphosphate (R00515, EC 3.6.1.9, 3.6.1.-). Catalysed by nucleoside triphosphate diphosphatase: BRADO3851; nucleoside triphosphate pyrophosphatase: BRADO0200, BRADO6634.
  CMP <=> Cytidine. CMP + H2O <=> Cytidine + Orthophosphate (R00511, EC 3.1.3.5). Catalysed by 5'-nucleotidase: BRADO2166; 5'/3'-nucleotidase: surE.
  Cytidine <=> Uridine. Cytidine + H2O <=> Uridine + Ammonia (R01878, EC 3.5.4.5). Catalysed by cytidine deaminase: Cytidine deaminase family enzyme (BRADO1146).
  Uracil <=> Cytosine. Cytosine + H2O <=> Uracil + Ammonia (R00974, EC 3.5.4.1). Catalysed by cytosine/creatinine deaminase: BRADO1789.
  CDP <=> CMP. ATP + CMP <=> ADP + CDP (R00512, EC 2.7.4.25). Catalysed by CMP/dCMP kinase: cmk (BRADO0097).
  dCTP <=> dUTP. dCTP + H2O <=> dUTP + Ammonia (R02325, EC 3.5.4.13). Catalysed by dCTP deaminase: dcd (BRADO6769).
  dUDP <=> dUMP. ATP + dUMP <=> ADP + dUDP (R02098, EC 2.7.4.9). Catalysed by dTMP kinase: tmk.
  L-Lysine <=> (3S)-3,6-Diaminohexanoate (R00461, EC 5.4.3.2). Catalysed by lysine 2,3-aminomutase: BRADO3588.
  D-Lysine <=> 6-Amino-2-oxohexanoate. D-Lysine + 2-Oxo acid <=> 6-Amino-2-oxohexanoate + D-Amino acid (R02851, EC 2.6.1.21). Catalysed by D-alanine transaminase: BRADO6144.
  Cadaverine <=> 5-Aminopentanal. Cadaverine + H2O + Oxygen <=> 5-Aminopentanal + Ammonia + Hydrogen peroxide (R06740, EC 1.4.3.21). Catalysed by primary-amine oxidase: BRADO6525.
  L-Serine <=> 5,10-Methylenetetrahydromethanopterin. L-Serine + 5,6,7,8-Tetrahydromethanopterin <=> 5,10-Methylenetetrahydromethanopterin + Glycine + H2O (R09099, EC 2.1.2.1). Catalysed by glycine hydroxymethyltransferase: glyA.
  N-Acetyl-D-glucosamine <=> N-Acetyl-alpha-D-glucosamine 1-phosphate. N-Acetyl-D-glucosamine + ATP <=> N-Acetyl-alpha-D-glucosamine 1-phosphate + ADP (R08968, EC 2.7.1.162, 2.7.1.-). Catalysed by N-acetylmuramate 1-kinase: Conserved Hypothetical protein.
  Chitobiose <=> N-Acetyl-D-glucosamine. Chitobiose + H2O <=> 2 N-Acetyl-D-glucosamine (R00022, EC 3.2.1.52). Catalysed by beta-N-acetylhexosaminidase: BRADO0591, BRADO3953, BRADO4050.
  Uroporphyrinogen I <=> Coproporphyrinogen I. Uroporphyrinogen I <=> Coproporphyrinogen I + 4 CO2 (R04972, EC 4.1.1.37). Catalysed by uroporphyrinogen decarboxylase: hemE.
  Protoporphyrin <=> Magnesium protoporphyrin. ATP + Protoporphyrin + Magnesium cation + H2O <=> ADP + Orthophosphate + Magnesium protoporphyrin + 2 H+ (R03877, EC 6.6.1.1). Catalysed by magnesium chelatase subunit H: bchH (BRADO1641); magnesium chelatase subunit D: bchD (BRADO1607); magnesium chelatase subunit I: bchI (BRADO1606).
  Magnesium protoporphyrin <=> Magnesium protoporphyrin monomethyl ester. S-Adenosyl-L-methionine + Magnesium protoporphyrin <=> S-Adenosyl-L-homocysteine + Magnesium protoporphyrin monomethyl ester (R04237, EC 2.1.1.11). Catalysed by magnesium-protoporphyrin O-methyltransferase: bchM (BRADO1643).
  Links NADPH + Magnesium protoporphyrin monomethyl ester and NADP+ + Divinylprotochlorophyllide. Magnesium protoporphyrin monomethyl ester + 3 NADPH + 3 H+ + 3 Oxygen <=> Divinylprotochlorophyllide + 3 NADP+ + 5 H2O (R10068, EC 1.14.13.81). Catalysed by magnesium-protoporphyrin IX monomethyl ester (oxidative) cyclase: acsF (BRADO1649).
  Divinylprotochlorophyllide <=> Protochlorophyllide. Divinylprotochlorophyllide + 2 H+ <=> Protochlorophyllide (R06271). Catalysed by divinyl protochlorophyllide a 8-vinyl-reductase: bchJ (BRADO1653).
  Chlorophyllide <=> Chlorophyll a. Chlorophyllide + Phytyl diphosphate <=> Chlorophyll a + Diphosphate (R06284, EC 2.5.1.62). Catalysed by chlorophyll/bacteriochlorophyll a synthase: bchG (BRADO1634).
  Protochlorophyllide <=> Chlorophyllide. Chlorophyllide + Oxidized ferredoxin + 2 ADP + 2 Orthophosphate <=> Protochlorophyllide + Reduced ferredoxin + 2 ATP + 2 H2O (R06282, EC 1.3.7.7). Catalysed by light-independent protochlorophyllide reductase subunit L: bchL (BRADO1642); light-independent protochlorophyllide reductase subunit N: bchN (BRADO1639); light-independent protochlorophyllide reductase subunit B: bchB (BRADO1640).
  Divinylprotochlorophyllide <=> Protochlorophyllide. Divinylprotochlorophyllide + NADPH + H+ <=> Protochlorophyllide + NADP+ (R06896, EC 1.3.1.75). Catalysed by divinyl chlorophyllide a 8-vinyl-reductase: BRADO2496.
  Heme <=> Heme O. Heme + H2O + trans,trans-Farnesyl diphosphate <=> Heme O + Diphosphate (R07411, EC 2.5.1.141). Catalysed by heme o synthase: coxE (BRADO6705).
  Heme O <=> Heme A. Heme O + H2O + 2 Acceptor <=> Heme A + 2 Reduced acceptor (R07412, EC 1.17.99.9). Catalysed by heme a synthase: BRADO4225.
  Heme <=> Biliverdin. Heme + 6 Reduced ferredoxin + 3 Oxygen + 6 H+ <=> Biliverdin + Fe2+ + CO + 6 Oxidized ferredoxin + 3 H2O (R11579, EC 1.14.15.20). Catalysed by heme oxygenase (biliverdin-producing, ferredoxin): hmuO (BRADO1626).
  Hydroxyproline <=> L-1-Pyrroline-3-hydroxy-5-carboxylate. Hydroxyproline + NAD+ <=> L-1-Pyrroline-3-hydroxy-5-carboxylate + NADH + H+ (R03291, EC 1.5.1.2). Catalysed by pyrroline-5-carboxylate reductase: proC.
  Hydroxyproline <=> L-1-Pyrroline-3-hydroxy-5-carboxylate. Hydroxyproline + NADP+ <=> L-1-Pyrroline-3-hydroxy-5-carboxylate + NADPH + H+ (R03293, EC 1.5.1.2). Catalysed by pyrroline-5-carboxylate reductase: proC.
  alpha-D-Ribose 1-phosphate <=> D-Ribose 5-phosphate (R01057, EC 5.4.2.2, 5.4.2.7). Catalysed by phosphoglucomutase: pgm; phosphopentomutase: deoB (BRADO2070); phosphomannomutase / phosphoglucomutase: BRADO0757.
  UMP <=> UTP. UTP + H2O <=> UMP + Diphosphate (R00662, EC 3.6.1.9, 3.6.1.-). Catalysed by nucleoside triphosphate diphosphatase: BRADO3851; nucleoside triphosphate pyrophosphatase: BRADO0200, BRADO6634.
  UMP <=> Uridine. UMP + H2O <=> Uridine + Orthophosphate (R00963, EC 3.1.3.5). Catalysed by 5'-nucleotidase: BRADO2166; 5'/3'-nucleotidase: surE.
  UMP <=> Uracil. UMP + Diphosphate <=> Uracil + 5-Phospho-alpha-D-ribose 1-diphosphate (R00966, EC 2.4.2.9). Catalysed by uracil phosphoribosyltransferase: upp (BRADO1786), upp (BRADO3518).
  Thiamin diphosphate <=> Thiamin triphosphate. Thiamin diphosphate + ADP <=> Thiamin triphosphate + AMP (R11319, EC 2.7.4.3). Catalysed by adenylate kinase: adk.
  1-Phosphatidyl-D-myo-inositol <=> Inositol 1-phosphate. 1-Phosphatidyl-D-myo-inositol + H2O <=> Inositol 1-phosphate + 1,2-Diacyl-sn-glycerol (R03332, EC 3.1.4.3). Catalysed by phospholipase C: plcN (BRADO5754).
  Inositol 1-phosphate <=> myo-Inositol. Inositol 1-phosphate + H2O <=> myo-Inositol + Orthophosphate (R01185, EC 3.1.3.25). Catalysed by myo-inositol-1(or 4)-monophosphatase: BRADO1117, BRADO6099.
  myo-Inositol <=> 2,4,6/3,5-Pentahydroxycyclohexanone. myo-Inositol + NAD+ <=> 2,4,6/3,5-Pentahydroxycyclohexanone + NADH + H+ (R01183, EC 1.1.1.18). Catalysed by myo-inositol 2-dehydrogenase / D-chiro-inositol 1-dehydrogenase: idhA (BRADO2244).
  2,4,6/3,5-Pentahydroxycyclohexanone <=> 3D-3,5/4-Trihydroxycyclohexane-1,2-dione. 2,4,6/3,5-Pentahydroxycyclohexanone <=> 3D-3,5/4-Trihydroxycyclohexane-1,2-dione + H2O (R02782, EC 4.2.1.44). Catalysed by inosose dehydratase: BRADO2242.
  3D-3,5/4-Trihydroxycyclohexane-1,2-dione <=> 5-Deoxy-D-glucuronate. 3D-3,5/4-Trihydroxycyclohexane-1,2-dione + H2O <=> 5-Deoxy-D-glucuronate (R08603, EC 3.7.1.22). Catalysed by 3D-(3,5/4)-trihydroxycyclohexane-1,2-dione acylhydrolase (decyclizing): BRADO2243.
  Menaquinone <=> Menaquinol. Menaquinone + H+ + NADH <=> Menaquinol + NAD+ (R02964, EC 1.6.5.2). Catalysed by NAD(P)H dehydrogenase (quinone): BRADO5589; NAD(P)H dehydrogenase (quinone): wrbA (BRADO6142); NAD(P)H dehydrogenase (quinone): BRADO6175.
  3,4-Dihydroxybenzoate <=> 4-Carboxy-2-hydroxymuconate semialdehyde. 3,4-Dihydroxybenzoate + Oxygen <=> 4-Carboxy-2-hydroxymuconate semialdehyde (R01632, EC 1.13.11.8). Catalysed by protocatechuate 4,5-dioxygenase, alpha chain: ligA (BRADO2341), BRADO2379; protocatechuate 4,5-dioxygenase, beta chain: ligB (BRADO2342), mhpB (BRADO2380).
  4-Hydroxybenzoate <=> 3,4-Dihydroxybenzoate. 4-Hydroxybenzoate + Oxygen + NADPH + H+ <=> 3,4-Dihydroxybenzoate + NADP+ + H2O (R01298, EC 1.14.13.2). Catalysed by p-hydroxybenzoate 3-monooxygenase: phbH (BRADO2352).
  2-Polyprenyl-6-methoxyphenol <=> 2-Polyprenyl-6-methoxy-1,4-benzoquinone. 2-Polyprenyl-6-methoxyphenol + Oxygen <=> 2-Polyprenyl-6-methoxy-1,4-benzoquinone + H2O (R08773, EC 1.14.13.-). Catalysed by 2-octaprenyl-6-methoxyphenol hydroxylase: BRADO0311, putative FAD-dependent monoxygenase.
  2-Polyprenyl-6-methoxy-1,4-benzoquinone <=> 2-Polyprenyl-3-methyl-6-methoxy-1,4-benzoquinone. 2-Polyprenyl-6-methoxy-1,4-benzoquinone + S-Adenosyl-L-methionine <=> 2-Polyprenyl-3-methyl-6-methoxy-1,4-benzoquinone + S-Adenosyl-L-homocysteine (R08774). Catalysed by demethylmenaquinone methyltransferase / 2-methoxy-6-polyprenyl-1,4-benzoquinol methylase: ubiE.
  Links Ubiquinol and Ubiquinone. 2 Ubiquinol + Oxygen + 4 H+ <=> 2 Ubiquinone + 2 H2O + 4 H+ (R11325, EC 7.1.1.7). Catalysed by cytochrome bd ubiquinol oxidase subunit I: BRADO6835; cytochrome bd ubiquinol oxidase subunit II: BRADO6836.
  Links Ubiquinol and Ubiquinone. 2 Ubiquinol + Oxygen + 8 H+ <=> 2 Ubiquinone + 2 H2O + 8 H+ (R11335, EC 7.1.1.3). Catalysed by cytochrome o ubiquinol oxidase subunit II: cyoA (BRADO1719), cyoA (BRADO2396); cytochrome o ubiquinol oxidase subunit I: cyoB (BRADO1720), cyoB (BRADO4878).
  meso-2,6-Diaminoheptanedioate <=> UDP-N-acetylmuramoyl-L-alanyl-gamma-D-glutamyl-meso-2,6-diaminopimelate. ATP + UDP-N-acetylmuramoyl-L-alanyl-D-glutamate + meso-2,6-Diaminoheptanedioate <=> ADP + Orthophosphate + UDP-N-acetylmuramoyl-L-alanyl-gamma-D-glutamyl-meso-2,6-diaminopimelate (R02788, EC 6.3.2.13). Catalysed by UDP-N-acetylmuramoyl-L-alanyl-D-glutamate--2,6-diaminopimelate ligase: murE (BRADO5664).
  UDP-N-acetylmuramoyl-L-alanyl-gamma-D-glutamyl-meso-2,6-diaminopimelate <=> UDP-N-acetylmuramoyl-L-alanyl-D-glutamyl-6-carboxy-L-lysyl-D-alanyl-D-alanine. ATP + UDP-N-acetylmuramoyl-L-alanyl-gamma-D-glutamyl-meso-2,6-diaminopimelate + D-Alanyl-D-alanine <=> ADP + Orthophosphate + UDP-N-acetylmuramoyl-L-alanyl-D-glutamyl-6-carboxy-L-lysyl-D-alanyl-D-alanine (R04617, EC 6.3.2.10). Catalysed by UDP-N-acetylmuramoyl-tripeptide--D-alanyl-D-alanine ligase: murF (BRADO5663).
  UDP-N-acetylmuramoyl-L-alanyl-D-glutamyl-6-carboxy-L-lysyl-D-alanyl-D-alanine <=> Undecaprenyl-diphospho-N-acetylmuramoyl-L-alanyl-D-glutamyl-meso-2,6-diaminopimeloyl-D-alanyl-D-alanine. UDP-N-acetylmuramoyl-L-alanyl-D-glutamyl-6-carboxy-L-lysyl-D-alanyl-D-alanine + di-trans,poly-cis-Undecaprenyl phosphate <=> UMP + Undecaprenyl-diphospho-N-acetylmuramoyl-L-alanyl-D-glutamyl-meso-2,6-diaminopimeloyl-D-alanyl-D-alanine (R05630, EC 2.7.8.13). Catalysed by phospho-N-acetylmuramoyl-pentapeptide-transferase: mraY (BRADO5662).
  Undecaprenyl-diphospho-N-acetylmuramoyl-L-alanyl-D-glutamyl-meso-2,6-diaminopimeloyl-D-alanyl-D-alanine <=> Undecaprenyl-diphospho-N-acetylmuramoyl-(N-acetylglucosamine)-L-alanyl-D-glutamyl-meso-2,6-diaminopimeloyl-D-alanyl-D-alanine. Undecaprenyl-diphospho-N-acetylmuramoyl-L-alanyl-D-glutamyl-meso-2,6-diaminopimeloyl-D-alanyl-D-alanine + UDP-N-acetyl-alpha-D-glucosamine <=> Undecaprenyl-diphospho-N-acetylmuramoyl-(N-acetylglucosamine)-L-alanyl-D-glutamyl-meso-2,6-diaminopimeloyl-D-alanyl-D-alanine + UDP (R05032, EC 2.4.1.227). Catalysed by UDP-N-acetylglucosamine--N-acetylmuramyl-(pentapeptide) pyrophosphoryl-undecaprenol N-acetylglucosamine transferase: murG (BRADO5659).
  UDP-glucose <=> D-Glucose 1-phosphate. UDP-glucose + H2O <=> UMP + D-Glucose 1-phosphate (R00287, EC 3.6.1.9). Catalysed by nucleoside triphosphate diphosphatase: BRADO3851.
  Sucrose <=> D-Glucose + D-Fructose. Sucrose + H2O <=> D-Fructose + D-Glucose (R00801, EC 3.2.1.20). Catalysed by alpha-glucosidase: Putative glycosyl hydrolase (BRADO0511), BRADO4392.
  UDP-glucose <=> alpha,alpha'-Trehalose 6-phosphate. UDP-glucose + alpha-D-Glucose 6-phosphate <=> UDP + alpha,alpha'-Trehalose 6-phosphate (R02737, EC 2.4.1.15). Catalysed by trehalose 6-phosphate synthase: otsA (BRADO6952).
  alpha,alpha'-Trehalose 6-phosphate <=> alpha,alpha-Trehalose. alpha,alpha'-Trehalose 6-phosphate + H2O <=> alpha,alpha-Trehalose + Orthophosphate (R02778, EC 3.1.3.12). Catalysed by trehalose 6-phosphate phosphatase: otsB (BRADO6953).
  Cellobiose <=> D-Glucose. Cellobiose + H2O <=> 2 D-Glucose (R00306, EC 3.2.1.21). Catalysed by beta-glucosidase: BRADO1577, BRADO3844.
  Cellodextrin <=> Cellobiose. Cellodextrin + (n-2) H2O <=> (n-2) D-Glucose + Cellobiose (R02887, EC 3.2.1.21). Catalysed by beta-glucosidase: BRADO1577, BRADO3844.
  beta-D-Glucoside <=> D-Glucose. beta-D-Glucoside + H2O <=> D-Glucose + ROH (R03527, EC 3.2.1.21). Catalysed by beta-glucosidase: BRADO1577, BRADO3844.
  D-Glucuronolactone <=> D-Glucarate. D-Glucuronolactone + NAD+ + 2 H2O <=> D-Glucarate + NADH + H+ (R02957, EC 1.2.1.3). Catalysed by aldehyde dehydrogenase (NAD+): BRADO2486, BRADO5849.
  D-Glucarate <=> 5-Dehydro-4-deoxy-D-glucarate. D-Glucarate <=> 5-Dehydro-4-deoxy-D-glucarate + H2O (R02752, EC 4.2.1.40). Catalysed by glucarate dehydratase: gudD (BRADO1564).
  5-Dehydro-4-deoxy-D-glucarate <=> 2,5-Dioxopentanoate. 5-Dehydro-4-deoxy-D-glucarate <=> 2,5-Dioxopentanoate + H2O + CO2 (R02279, EC 4.2.1.41). Catalysed by 5-dehydro-4-deoxyglucarate dehydratase: kdgD (BRADO1565).
  2,5-Dioxopentanoate <=> 2-Oxoglutarate. 2,5-Dioxopentanoate + NAD+ + H2O <=> 2-Oxoglutarate + NADH + H+ (R11768, EC 1.2.1.-). Catalysed by alpha-ketoglutaric semialdehyde dehydrogenase: aldehyde dehydrogenase (BRADO1563).
  D-Glucarate <=> 2-Dehydro-3-deoxy-D-glucarate. D-Glucarate <=> 2-Dehydro-3-deoxy-D-glucarate + H2O (R08056, EC 4.2.1.40). Catalysed by glucarate dehydratase: gudD.
  2-Dehydro-3-deoxy-L-arabinonate <=> 2,5-Dioxopentanoate. 2-Dehydro-3-deoxy-L-arabinonate <=> 2,5-Dioxopentanoate + H2O (R02278, EC 4.2.1.43). Catalysed by 2-keto-3-deoxy-L-arabinonate dehydratase: BRADO1813.
  L-Arabinonate <=> 2-Dehydro-3-deoxy-L-arabinonate. L-Arabinonate <=> 2-Dehydro-3-deoxy-L-arabinonate + H2O (R02522, EC 4.2.1.25). Catalysed by L-arabonate dehydrase: BRADO1812.
  O-Succinyl-L-homoserine <=> L-Homocysteine. O-Succinyl-L-homoserine + Hydrogen sulfide <=> L-Homocysteine + Succinate (R01288, EC 2.5.1.-). Catalysed by O-succinylhomoserine sulfhydrylase: metZ (BRADO6770).
  Indolepyruvate <=> Indole-3-acetaldehyde. Indolepyruvate <=> Indole-3-acetaldehyde + CO2 (R01974, EC 4.1.1.74). Catalysed by indolepyruvate decarboxylase: ipdC (BRADO7016).
  Indole-3-acetaldehyde <=> Indole-3-acetate. Indole-3-acetaldehyde + NAD+ + H2O <=> Indole-3-acetate + NADH + H+ (R02678, EC 1.2.1.3). Catalysed by aldehyde dehydrogenase (NAD+): BRADO2486, BRADO5849.
  (Indol-3-yl)acetamide <=> Indole-3-acetate. (Indol-3-yl)acetamide + H2O <=> Indole-3-acetate + Ammonia (R03096, EC 3.5.1.4). Catalysed by amidase: BRADO0898, BRADO0922, amdA, bam, BRADO2532, BRADO4071, BRADO4399, BRADO4407, BRADO5611, BRADO5789, amiE.
  (Indol-3-yl)acetamide <=> 3-Indoleacetonitrile. (Indol-3-yl)acetamide <=> 3-Indoleacetonitrile + H2O (R04020, EC 4.2.1.84). Catalysed by nitrile hydratase subunit alpha: nthA (BRADO3845); nitrile hydratase subunit beta: nthB (BRADO3846).
  3-Indoleacetonitrile <=> Indole-3-acetate. 3-Indoleacetonitrile + 2 H2O <=> Indole-3-acetate + Ammonia (R03093, EC 3.5.5.1). Catalysed by nitrilase: nitA.
  Benzoyl-CoA <=> Benzoate. ATP + Benzoate + CoA <=> AMP + Diphosphate + Benzoyl-CoA (R01422, EC 6.2.1.25). Catalysed by 4-hydroxybenzoate-CoA ligase: BRADO6791.
  4-Hydroxybenzoyl-CoA <=> 4-Hydroxybenzoate. ATP + 4-Hydroxybenzoate + CoA <=> AMP + Diphosphate + 4-Hydroxybenzoyl-CoA (R01300, EC 6.2.1.27). Catalysed by 4-hydroxybenzoate-CoA ligase: BRADO6791.
  4-Hydroxybenzoyl-CoA <=> 4-Hydroxybenzoate. 4-Hydroxybenzoyl-CoA + H2O <=> 4-Hydroxybenzoate + CoA (R01301, EC 3.1.2.23). Catalysed by 4-hydroxybenzoyl-CoA thioesterase: BRADO0965.
  Phenylacetyl-CoA <=> Phenylacetic acid. Phenylacetyl-CoA + H2O <=> Phenylacetic acid + CoA (R09840, EC 3.1.2.-). Catalysed by acyl-CoA thioesterase: paaI (BRADO2525).
  3-Oxoadipate <=> 2-Maleylacetate. 3-Oxoadipate + NAD+ <=> 2-Maleylacetate + NADH + H+ (R02988, EC 1.3.1.32). Catalysed by maleylacetate reductase: BRADO2265.
  3-Oxoadipate <=> 2-Maleylacetate. 3-Oxoadipate + NADP+ <=> 2-Maleylacetate + NADPH + H+ (R02989, EC 1.3.1.32). Catalysed by maleylacetate reductase: BRADO2265.
  L-Formylkynurenine <=> Formylanthranilate. L-Formylkynurenine + H2O <=> Formylanthranilate + L-Alanine (R03936, EC 3.7.1.3). Catalysed by kynureninase: BRADO1528.
  Anthranilate <=> L-Kynurenine. L-Kynurenine + H2O <=> Anthranilate + L-Alanine (R00987, EC 3.7.1.3). Catalysed by kynureninase: BRADO1528.
  3-Hydroxyanthranilate <=> Cinnavalininate. 2 3-Hydroxyanthranilate + 4 Oxygen <=> Cinnavalininate + 2 Superoxide + 2 Hydrogen peroxide + 2 H+ (R02670, EC 1.11.1.21, 1.11.1.6). Catalysed by catalase: BRADO1380; catalase-peroxidase: katG.
  Nicotinate D-ribonucleotide <=> Nicotinate. Nicotinate D-ribonucleotide + Diphosphate + ADP + Orthophosphate <=> Nicotinate + 5-Phospho-alpha-D-ribose 1-diphosphate + ATP + H2O + H+ (R01724, EC 6.3.4.21). Catalysed by nicotinate phosphoribosyltransferase: pncB (BRADO0323).
  Nicotinate <=> Nicotinamide. Nicotinamide + H2O <=> Nicotinate + Ammonia (R01268, EC 3.5.1.19). Catalysed by nicotinamidase/pyrazinamidase: pncA (BRADO2106).
  Nicotinate D-ribonucleotide <=> Deamino-NAD+. Deamino-NAD+ + H2O <=> AMP + Nicotinate D-ribonucleotide (R03004, EC 3.6.1.22, 3.6.1.9). Catalysed by NAD+ diphosphatase: BRADO0761; nucleoside triphosphate diphosphatase: BRADO3851.
  Nicotinate D-ribonucleotide <=> Nicotinate D-ribonucleoside. Nicotinate D-ribonucleotide + H2O <=> Nicotinate D-ribonucleoside + Orthophosphate (R03346, EC 3.1.3.5). Catalysed by 5'-nucleotidase: BRADO2166; 5'/3'-nucleotidase: surE.
  NAD+ <=> NADP+. ATP + NAD+ <=> ADP + NADP+ (R00104, EC 2.7.1.23). Catalysed by NAD+ kinase: BRADO2990.
  NAD+ <=> Nicotinamide. NAD+ + Histone N6-acetyl-L-lysine + H2O <=> Nicotinamide + Histone-L-lysine + O-Acetyl-ADP-ribose + H+ (R10633, EC 2.3.1.286). Catalysed by NAD-dependent protein deacetylase/lipoamidase: BRADO3672.
  NAD+ <=> Nicotinamide. NAD+ + Protein N6-acetyl-L-lysine + H2O <=> Nicotinamide + Protein lysine + O-Acetyl-ADP-ribose + H+ (R10634, EC 2.3.1.286). Catalysed by NAD-dependent protein deacetylase/lipoamidase: BRADO3672.
  NAD+ <=> NADP+. NADPH + NAD+ + H+ <=> NADP+ + NADH + H+ (R13176, EC 7.1.1.1). Catalysed by proton-translocating NAD(P)+ transhydrogenase subunit alpha: pntA2 (BRADO1196), pntA2 (BRADO1197); proton-translocating NAD(P)+ transhydrogenase subunit beta: pntB (BRADO1198).
  dGDP <=> dGTP. dGTP + Pyruvate <=> dGDP + Phosphoenolpyruvate (R01858, EC 2.7.1.40). Catalysed by pyruvate kinase: pyk, ttuE.
  dGDP <=> dGMP. ATP + dGMP <=> ADP + dGDP (R02090, EC 2.7.4.8). Catalysed by guanylate kinase: gmk.
  dCDP <=> dCMP. ATP + dCMP <=> ADP + dCDP (R01665, EC 2.7.4.25). Catalysed by CMP/dCMP kinase: cmk.
  GDP-mannose <=> GDP-D-mannuronate. GDP-mannose + H2O + 2 NAD+ <=> GDP-D-mannuronate + 2 NADH + 2 H+ (R00880, EC 1.1.1.132). Catalysed by GDP-mannose 6-dehydrogenase: BRADO7047.
  L-Alanine <=> D-Alanine (R00401, EC 5.1.1.1). Catalysed by alanine racemase: BRADO3301.
  2,3-Dihydroxytoluene <=> 2-Hydroxy-6-keto-2,4-heptadienoate. 2,3-Dihydroxytoluene + Oxygen <=> 2-Hydroxy-6-keto-2,4-heptadienoate (R04089, EC 1.13.11.2). Catalysed by catechol 2,3-dioxygenase: conserved hypothetical protein.
  Formate <=> CO2. Formate + NAD+ <=> H+ + CO2 + NADH (R00519, EC 1.17.1.9). Catalysed by formate dehydrogenase major subunit: fdsA (BRADO4977); formate dehydrogenase iron-sulfur subunit: fdsB (BRADO4976); formate dehydrogenase subunit delta: fdsD (BRADO4979); formate dehydrogenase subunit gamma: fdsG (BRADO4975).
  Formyl-CoA <=> Oxalyl-CoA. Oxalyl-CoA <=> Formyl-CoA + CO2 (R01908, EC 4.1.1.8). Catalysed by oxalyl-CoA decarboxylase: BRADO4955.
  Formyl-CoA + Oxalate <=> Oxalyl-CoA + Formate. Formyl-CoA + Oxalate <=> Formate + Oxalyl-CoA (R07290, EC 2.8.3.16). Catalysed by formyl-CoA transferase: BRADO4956.
  4-Guanidinobutanamide <=> 4-Guanidinobutanoate. 4-Guanidinobutanamide + H2O <=> 4-Guanidinobutanoate + Ammonia (R03180, EC 3.5.1.4). Catalysed by amidase: BRADO0898, BRADO0922, amdA, bam, BRADO2532, BRADO4071, BRADO4399, BRADO4407, BRADO5611, BRADO5789, amiE.
  D-Arginine <=> 5-Guanidino-2-oxopentanoate. D-Arginine + 2-Oxo acid <=> 5-Guanidino-2-oxopentanoate + D-Amino acid (R02924, EC 2.6.1.21). Catalysed by D-alanine transaminase: BRADO6144.
  Indole <=> L-Tryptophan. L-Serine + Indole <=> L-Tryptophan + H2O (R00674, EC 4.2.1.20). Catalysed by tryptophan synthase alpha chain: trpA; tryptophan synthase beta chain: trpB.
  3-Dehydroshikimate <=> Shikimate. Shikimate + NAD+ <=> 3-Dehydroshikimate + NADH + H+ (R06847, EC 1.1.1.24). Catalysed by quinate/shikimate dehydrogenase (NAD+): BRADO5598.
  Pyridoxal phosphate <=> Pyridoxamine phosphate. Pyridoxamine phosphate + H2O + Oxygen <=> Pyridoxal phosphate + Ammonia + Hydrogen peroxide (R00277, EC 1.4.3.5). Catalysed by pyridoxamine 5'-phosphate oxidase: pdxH.
  D-Gluconic acid <=> D-Glucono-1,5-lactone. D-Glucono-1,5-lactone + H2O <=> D-Gluconic acid (R01519, EC 3.1.1.17). Catalysed by gluconolactonase: BRADO2487, BRADO2582, BRADO3863, BRADO4769, BRADO5762, BRADO6760.
  D-Glucono-1,5-lactone <=> beta-D-Glucose. beta-D-Glucose + NAD+ <=> D-Glucono-1,5-lactone + NADH + H+ (R01520, EC 1.1.1.47). Catalysed by glucose 1-dehydrogenase: BRADO1396.
  D-Glucono-1,5-lactone <=> beta-D-Glucose. beta-D-Glucose + NADP+ <=> D-Glucono-1,5-lactone + NADPH + H+ (R01521, EC 1.1.1.47). Catalysed by glucose 1-dehydrogenase: BRADO1396.
  D-Glucono-1,5-lactone <=> D-Glucose. D-Glucose + Ubiquinone <=> D-Glucono-1,5-lactone + Ubiquinol (R06620, EC 1.1.5.2). Catalysed by quinoprotein glucose dehydrogenase: gcd (BRADO0601).
  D-Gluconic acid <=> 6-Phospho-D-gluconate. ATP + D-Gluconic acid <=> ADP + 6-Phospho-D-gluconate (R01737, EC 2.7.1.12). Catalysed by gluconokinase: BRADO5812.
  2-Dehydro-3-deoxy-D-gluconate <=> (4S)-4,6-Dihydroxy-2,5-dioxohexanoate. 2-Dehydro-3-deoxy-D-gluconate + NAD+ <=> (4S)-4,6-Dihydroxy-2,5-dioxohexanoate + NADH + H+ (R01542, EC 1.1.1.127). Catalysed by 2-dehydro-3-deoxy-D-gluconate 5-dehydrogenase: BRADO3552.
  O-Phospho-L-serine <=> L-Cysteine. O-Phospho-L-serine + Hydrogen sulfide <=> L-Cysteine + Orthophosphate (R07274, EC 2.5.1.47). Catalysed by cysteine synthase: cysB, cysK.
  Tryptamine <=> Indole-3-acetaldehyde. Tryptamine + H2O + Oxygen <=> Indole-3-acetaldehyde + Ammonia + Hydrogen peroxide (R02173, EC 1.4.3.4). Catalysed by monoamine oxidase: conserved hypothetical protein, BRADO1842.
  Thymine <=> Thymidine. Thymidine + Orthophosphate <=> Thymine + 2-Deoxy-D-ribose 1-phosphate (R01570, EC 2.4.2.4). Catalysed by thymidine phosphorylase: BRADO2724.
  dTTP <=> dTMP. dTTP + H2O <=> dTMP + Diphosphate (R11323, EC 3.6.1.9, 3.6.1.-). Catalysed by nucleoside triphosphate diphosphatase: BRADO3851; nucleoside triphosphate pyrophosphatase: BRADO0200, BRADO6634.
